# Cardiolipin Biosynthesis CL(10:0/i-15:0/i-18:0/i-22:0) (SMP0604786)

Organism: Rattus norvegicus
Category: Metabolite Pathway / Metabolic
Propagated by homology from SMP0181616

## Description
Cardiolipin (CL) is an important component of the inner mitochondrial membrane where it constitutes about 20% of the total lipid composition. It is essential for the optimal function of numerous enzymes that are involved in mitochondrial energy metabolism (Wikipedia). Cardiolipin biosynthesis occurs mainly in the mitochondria, but there also exists an alternative synthesis route for CDP-diacylglycerol that takes place in the endoplasmic reticulum. This second route may supplement this pathway. All membrane-localized enzymes are coloured dark green in the image. First, dihydroxyacetone phosphate (or glycerone phosphate) from glycolysis is used by the cytosolic enzyme glycerol-3-phosphate dehydrogenase [NAD(+)] to synthesize sn-glycerol 3-phosphate. Second, the mitochondrial outer membrane enzyme glycerol-3-phosphate acyltransferase esterifies an acyl-group to the sn-1 position of sn-glycerol 3-phosphate to form 1-acyl-sn-glycerol 3-phosphate (lysophosphatidic acid or LPA). Third, the enzyme 1-acyl-sn-glycerol-3-phosphate acyltransferase converts LPA into phosphatidic acid (PA or 1,2-diacyl-sn-glycerol 3-phosphate) by esterifying an acyl-group to the sn-2 position of the glycerol backbone. PA is then transferred to the inner mitochondrial membrane to continue cardiolipin synthesis. Fourth, magnesium-dependent phosphatidate cytidylyltransferase catalyzes the conversion of PA into CDP-diacylglycerol. Fifth, CDP-diacylglycerol--glycerol-3-phosphate 3-phosphatidyltransferase synthesizes phosphatidylglycerophosphate (PGP). Sixth, phosphatidylglycerophosphatase and protein-tyrosine phosphatase dephosphorylates PGP to form phosphatidylglycerol (PG). Last, cardiolipin synthase catalyzes the synthesis of cardiolipin by transferring a phosphatidyl group from a second CDP-diacylglycerol to PG. It requires a divalent metal cation cofactor.

## References
PMID 15057822, PMID 22673903, PMID 15489334, PMID 15632090